L-serine biosynthesis I in Ectocarpus
Subsystem of phaeogem Ectocarpus sp2 MALE, a genome-scale metabolic model of Ectocarpus. It holds 3 reactions and 4 genes.

reaction | equation | compartment | EC | gene rule | PMID
PGLYCDEHYDROG-RXN: 3-Phospho-D-glycerate:NAD+ 2-oxidoreductase | 3-phospho-D-glycerate + NAD+ ⇌ H+ + 3-phosphooxypyruvate + NADH | cytosol | - | (Ecto_sp2_M_contig581_12512_1) or (Ecto_sp2_M_contig457_10749_1) | -
PSERTRANSAM-RXN: 3-Phosphoserine:2-oxoglutarate aminotransferase | O-phospho-L-serine + 2-oxoglutarate ⇌ L-glutamate + 3-phosphooxypyruvate | cytosol | - | (Ecto_sp2_M_contig457_10749_1) or (Ecto_sp2_M_contig282_7704_1) | -
RXN0-5114: L-O-Phosphoserine phosphohydrolase | O-phospho-L-serine + H2O → L-serine + phosphate | cytosol | - | (Ecto_sp2_M_contig282_7704_1) or (Ecto_sp2_M_contig13983_2798_1) | -